Valine, leucine, and isoleucine metabolism in an organism or community that the file does not name
Subsystem of SRR9220324.asm1 (Gibbons-Lab/2021_microbiome_course_data), a genome-scale metabolic model of an organism or community that the file does not name. It holds 18 reactions and 15 genes.
The model file names no subsystems; reactions are grouped by the subsystem or pathway that their identifiers have in BiGG, VMH, KEGG or MetaCyc, so a group may be only a fragment of its pathway.

1. Dihydroxy-acid dehydratase (2,3-dihydroxy-3-methylbutanoate), EC 4.2.1.9
   (R)-2,3-Dihydroxy-3-methylbutanoate => 3-Methyl-2-oxobutanoate + H2O  (cytosol)
   Genes: k141_240_83

2. 2-isopropylmalate synthase, EC 2.3.3.13
   3-Methyl-2-oxobutanoate + Acetyl-CoA + H2O => 3-Carboxy-3-hydroxy-4-methylpentanoate + CoA + H+  (cytosol)
   Genes: k141_245_208

3. 2-isopropylmalate hydratase, EC 4.2.1.33
   2-Isopropylmaleate + H2O <=> 3-Carboxy-3-hydroxy-4-methylpentanoate  (cytosol)
   Genes: k141_245_240 or k141_245_241 or (k141_245_240 and k141_245_241)

4. Valine transaminase, EC 2.6.1.42, 2.6.1.6
   2-Oxoglutarate + L-Valine <=> 3-Methyl-2-oxobutanoate + L-Glutamate  (cytosol)
   Genes: k141_263_73

5. Valine-pyruvate aminotransferase, EC 2.6.1.66
   3-Methyl-2-oxobutanoate + L-Alanine <=> Pyruvate + L-Valine  (cytosol)
   Genes: k141_58_9

6. 2-aceto-2-hydroxybutanoate synthase, EC 2.2.1.6
   2-Oxobutanoate + H+ + Pyruvate => (S)-2-Aceto-2-hydroxybutanoate + CO2  (cytosol)
   Genes: k141_245_276 or k141_245_277 or (k141_245_276 and k141_245_277)

7. Ketol-acid reductoisomerase (2-Acetolactate), EC 1.1.1.86
   (S)-2-Aceto-2-hydroxybutanoate + H+ + NADPH <=> (R)-2,3-Dihydroxy-3-methylpentanoate + NADP+  (cytosol)
   Genes: k141_245_104 or k141_245_105

8. Dihydroxy-acid dehydratase (2,3-dihydroxy-3-methylpentanoate), EC 4.2.1.9
   (R)-2,3-Dihydroxy-3-methylpentanoate => (S)-3-Methyl-2-oxopentanoate + H2O  (cytosol)
   Genes: k141_240_83

9. Isoleucine transaminase, EC 2.6.1.42
   2-Oxoglutarate + L-Isoleucine <=> (S)-3-Methyl-2-oxopentanoate + L-Glutamate  (cytosol)
   Genes: k141_263_73

10. Leucine transaminase, EC 2.6.1.42, 2.6.1.6, 2.6.1.67
   2-Oxoglutarate + L-Leucine <=> 4-Methyl-2-oxopentanoate + L-Glutamate  (cytosol)
   Genes: k141_263_73

11. Acetolactate synthase, EC 2.2.1.6
   H+ + 2 Pyruvate => (S)-2-Acetolactate + CO2  (cytosol)
   Genes: k141_245_276 or k141_245_277 or (k141_245_276 and k141_245_277)

12. Ketol-acid reductoisomerase (2,3-dihydroxy-3-methylbutanoate), EC 1.1.1.383, 1.1.1.86
   (R)-2,3-Dihydroxy-3-methylbutanoate + NADP+ <=> (S)-2-Acetolactate + H+ + NADPH  (cytosol)
   Genes: k141_245_104 or k141_245_105

13. IBHH
   2 methylbutyraldehyde + NADH <=> H+ + Isobutanol + NAD+  (cytosol)
   Genes: k141_245_379 or k141_285_3

14. 3-isopropylmalate dehydrogenase, EC 1.1.1.85
   3-Carboxy-2-hydroxy-4-methylpentanoate + NAD+ => 3-Carboxy-4-methyl-2-oxopentanoate + H+ + NADH  (cytosol)
   Genes: k141_180_13

15. 2-Oxo-4-methyl-3-carboxypentanoate decarboxylation, EC 1.1.1.85
   3-Carboxy-4-methyl-2-oxopentanoate + H+ => 4-Methyl-2-oxopentanoate + CO2  (cytosol)
   Genes: k141_180_13 (can also be spontaneous)

16. 3-isopropylmalate dehydratase, EC 4.2.1.33
   3-Carboxy-2-hydroxy-4-methylpentanoate <=> 2-Isopropylmaleate + H2O  (cytosol)
   Genes: k141_245_240 or k141_245_241 or (k141_245_240 and k141_245_241)

17. L-threonine deaminase, EC 4.3.1.19
   L-Threonine => 2-Oxobutanoate + Ammonium  (cytosol)
   Genes: k141_240_201 or k141_245_276 or k141_245_277 or k141_48_4

18. Isoleucine biosynthesi step i
   2-Oxobutanoate + Hydroxy ethyl Thiamin diphosphate => (S)-2-Aceto-2-hydroxybutanoate + Thiamine diphosphate  (cytosol)
   Genes: k141_245_277 or (k141_245_276 and k141_245_277)

Genes: k141_245_276, k141_245_277, k141_240_83, k141_245_379, k141_285_3, k141_263_73, k141_180_13, k141_245_240, k141_245_241, k141_245_208, k141_245_104, k141_245_105, k141_240_201, k141_48_4, k141_58_9